Pathway: Metabolic pathways - Alosa sapidissima (American shad) (part 8 of 13)
KEGG pathway asad01100
Organism: Alosa sapidissima (American shad) (Eukaryotes > Animals > Fishes > other Teleostei)
Derived from the reference map by orthology, which does not show that the pathway is active here.

Further reactions
- 2-Methylprop-2-enoyl-CoA <=> (S)-3-Hydroxyisobutyryl-CoA. 2-Methylprop-2-enoyl-CoA + H2O <=> (S)-3-Hydroxyisobutyryl-CoA (R04224, EC 4.2.1.17). Catalysed by enoyl-CoA hydratase: echs1; enoyl-CoA hydratase / 3-hydroxyacyl-CoA dehydrogenase / 3,2-trans-enoyl-CoA isomerase: ehhadh; enoyl-CoA hydratase / long-chain 3-hydroxyacyl-CoA dehydrogenase: hadhab, hadhaa.
- (S)-3-Hydroxyisobutyryl-CoA <=> (S)-3-Hydroxyisobutyrate. (S)-3-Hydroxyisobutyryl-CoA + H2O <=> CoA + (S)-3-Hydroxyisobutyrate (R05064, EC 3.1.2.4). Catalysed by 3-hydroxyisobutyryl-CoA hydrolase: hibch.
- (S)-3-Hydroxyisobutyrate <=> (S)-Methylmalonate semialdehyde. (S)-3-Hydroxyisobutyrate + NAD+ <=> (S)-Methylmalonate semialdehyde + NADH + H+ (R05066, EC 1.1.1.31). Catalysed by 3-hydroxyisobutyrate dehydrogenase: hibadha (121695554), hibadhb (121720101).
- (S)-Methylmalonate semialdehyde <=> Propanoyl-CoA. (S)-Methylmalonate semialdehyde + CoA + NAD+ <=> Propanoyl-CoA + CO2 + NADH + H+ (R00935, EC 1.2.1.27). Catalysed by malonate-semialdehyde dehydrogenase (acetylating) / methylmalonate-semialdehyde dehydrogenase: aldh6a1.
- (S)-Methylmalonate semialdehyde <=> Methylmalonate. (S)-Methylmalonate semialdehyde + NAD+ + H2O <=> Methylmalonate + NADH + H+ (R03869, EC 1.2.1.3). Catalysed by aldehyde dehydrogenase (NAD+): 121683955, 121683957, 121690457, aldh16a1, aldh3a2b; aldehyde dehydrogenase family 9 member A1: aldh9a1b, 121724938, 121724939; aldehyde dehydrogenase family 7 member A1: aldh7a1.
- (S)-Methylmalonate semialdehyde <=> Methylmalonate. Methylmalonate + Hydrogen peroxide <=> (S)-Methylmalonate semialdehyde + Oxygen + H2O (R03871, EC 1.2.3.1). Catalysed by aldehyde oxidase: aox5, aox6.
- (S)-Methylmalonate semialdehyde <=> L-3-Aminoisobutanoate. L-3-Aminoisobutanoate + 2-Oxoglutarate <=> (S)-Methylmalonate semialdehyde + L-Glutamate (R04188, EC 2.6.1.22). Catalysed by 4-aminobutyrate aminotransferase / (S)-3-amino-2-methylpropionate transaminase: abat, 121718543.
- 2-Methylpropanoyl-CoA <=> [Dihydrolipoyllysine-residue (2-methylpropanoyl)transferase] S-(2-methylpropanoyl)dihydrolipoyllysine. 2-Methylpropanoyl-CoA + Enzyme N6-(dihydrolipoyl)lysine <=> CoA + [Dihydrolipoyllysine-residue (2-methylpropanoyl)transferase] S-(2-methylpropanoyl)dihydrolipoyllysine (R02662, EC 2.3.1.168). Catalysed by 2-oxoisovalerate dehydrogenase E2 component (dihydrolipoyl transacylase): dbt, 121724885.
- (9Z,12Z,15Z)-Octadecatrienoic acid <=> Phosphatidylcholine. Phosphatidylcholine + H2O <=> 1-Acyl-sn-glycero-3-phosphocholine + (9Z,12Z,15Z)-Octadecatrienoic acid (R07859, EC 3.1.1.4). Catalysed by secretory phospholipase A2: 121679826, proca1 (121683967), 121703898, pla2g10 (121705305), 121715610, 121715611, 121718027, 121718648, pla2g12a (121723985); phospholipase B1, membrane-associated: plb1 (121692824), 121703877, si:dkey-177p2.18 (121711141); cytosolic phospholipase A2: pla2g4ab (121678531), pla2g4f.1 (121684743); calcium-independent phospholipase A2: pla2g6 (121718714); HRAS-like suppressor 3: 121693987, 121693988, 121709276.
- Phosphatidylcholine <=> Phosphatidate. Phosphatidylcholine + H2O <=> Phosphatidate + Choline (R01310, EC 3.1.4.4). Catalysed by phospholipase D1/2: pld1b (121688703), si:ch211-168k14.2 (121703963), pld2 (121709254), pld1a (121723870); phospholipase D3/4: pld3 (121683861), 121692564.
- Phosphatidylcholine <=> Phosphatidylserine. Phosphatidylcholine + L-Serine <=> Phosphatidylserine + Choline (R07377). Catalysed by phosphatidylserine synthase 1: ptdss1b (121696245), ptdss1a (121721048).
- (9Z,12Z,15Z)-Octadecatrienoic acid <=> Phosphatidylcholine. Phosphatidylcholine + H2O <=> 2-Acyl-sn-glycero-3-phosphocholine + (9Z,12Z,15Z)-Octadecatrienoic acid (R07860, EC 3.1.1.32). Catalysed by HRAS-like suppressor 3: 121693987, 121693988, 121709276.
- Phenylpyruvate <=> 2-Hydroxyphenylacetate. Phenylpyruvate + Oxygen <=> 2-Hydroxyphenylacetate + CO2 (R01372, EC 1.13.11.27). Catalysed by 4-hydroxyphenylpyruvate dioxygenase: hpda, hpdb.
- Phenylpyruvate <=> 2-Hydroxy-3-phenylpropenoate (R01378, EC 5.3.2.1). Catalysed by phenylpyruvate tautomerase: mif (121694316).
- L-Phenylalanine <=> Phenylpyruvate. L-Phenylalanine + H2O + Oxygen <=> Phenylpyruvate + Ammonia + Hydrogen peroxide (R00689, EC 1.4.3.2). Catalysed by L-amino-acid oxidase: il4i1, 121707337.
- Phenylacetic acid <=> Phenylacetaldehyde. Phenylacetaldehyde + NAD+ + H2O <=> Phenylacetic acid + NADH + H+ (R02536, EC 1.2.1.5). Catalysed by aldehyde dehydrogenase (NAD(P)+): aldh3b1, aldh3b4.
- Phenylacetic acid <=> Phenylacetaldehyde. Phenylacetaldehyde + NADP+ + H2O <=> Phenylacetic acid + NADPH + H+ (R02537, EC 1.2.1.5). Catalysed by aldehyde dehydrogenase (NAD(P)+): aldh3b1, aldh3b4.
- 3-Fumarylpyruvate <=> Fumarate + Pyruvate. 3-Fumarylpyruvate + H2O <=> Fumarate + Pyruvate (R01085, EC 3.7.1.5). Catalysed by acylpyruvate hydrolase: fahd1 (121704640).
- Gentisate aldehyde <=> 2,5-Dihydroxybenzoate. 2,5-Dihydroxybenzoate + Hydrogen peroxide <=> Gentisate aldehyde + Oxygen + H2O (R02657, EC 1.2.3.1). Catalysed by aldehyde oxidase: aox5, aox6.
- L-Phenylalanine <=> Phenethylamine. L-Phenylalanine <=> Phenethylamine + CO2 (R00699, EC 4.1.1.28). Catalysed by aromatic-L-amino-acid/L-tryptophan decarboxylase: 121720678, 121720679, 121721255.
- L-Phenylalanine <=> L-Tyrosine. Tetrahydrobiopterin + L-Phenylalanine + Oxygen <=> Dihydrobiopterin + L-Tyrosine + H2O (R01795, EC 1.14.16.1). Catalysed by phenylalanine-4-hydroxylase: pah (121697521).
- L-Tyrosine + 3,4-Dihydroxy-L-phenylalanine <=> Dopaquinone. 3,4-Dihydroxy-L-phenylalanine + L-Tyrosine + Oxygen <=> Dopaquinone + 3,4-Dihydroxy-L-phenylalanine + H2O (R02078, EC 1.14.18.1). Catalysed by tyrosinase: tyr.
- 3-(4-Hydroxyphenyl)pyruvate <=> 2-Hydroxy-3-(4-hydroxyphenyl)propenoate (R03342, EC 5.3.2.1). Catalysed by phenylpyruvate tautomerase: mif.
- 4-Hydroxyphenylacetaldehyde <=> 4-Hydroxyphenylacetate. 4-Hydroxyphenylacetaldehyde + NAD+ + H2O <=> 4-Hydroxyphenylacetate + NADH + H+ (R02695, EC 1.2.1.5). Catalysed by aldehyde dehydrogenase (NAD(P)+): aldh3b1, aldh3b4.
- 4-Hydroxyphenylacetaldehyde <=> 4-Hydroxyphenylacetate. 4-Hydroxyphenylacetaldehyde + NADP+ + H2O <=> 4-Hydroxyphenylacetate + NADPH + H+ (R02697, EC 1.2.1.5). Catalysed by aldehyde dehydrogenase (NAD(P)+): aldh3b1, aldh3b4.
- 4-Coumaryl alcohol <=> p-Hydroxyphenyl lignin (R04007, EC 1.11.1.7). Catalysed by peroxiredoxin 6: 121704229, prdx6 (121724926).
- Coniferyl alcohol <=> Guaiacyl lignin (R02596, EC 1.11.1.7). Catalysed by peroxiredoxin 6: 121704229, prdx6.
- Sinapyl alcohol <=> Syringyl lignin (R03919, EC 1.11.1.7). Catalysed by peroxiredoxin 6: 121704229, prdx6.
- cis-Aconitate <=> Itaconate. cis-Aconitate <=> Itaconate + CO2 (R02243, EC 4.1.1.6). Catalysed by aconitate decarboxylase: irg1l (121694180).
- Citrate <=> beta-Citryl-L-glutamate. ATP + Citrate + L-Glutamate <=> ADP + Orthophosphate + beta-Citryl-L-glutamate (R10677, EC 6.3.1.17). Catalysed by beta-citrylglutamate/N-acetylaspartylglutamate synthase: rimkla (121712880).
- 3-Phospho-D-glyceroyl phosphate <=> 2,3-Bisphospho-D-glycerate (R01662, EC 5.4.2.4). Catalysed by bisphosphoglycerate/phosphoglycerate mutase: bpgm.
- 2,3-Bisphospho-D-glycerate <=> 3-Phospho-D-glycerate. 2,3-Bisphospho-D-glycerate + Protein histidine <=> 3-Phospho-D-glycerate + Protein N(tau)-phospho-L-histidine (R01516, EC 5.4.2.11). Catalysed by bisphosphoglycerate/phosphoglycerate mutase: bpgm.
- 2,3-Bisphospho-D-glycerate <=> 2-Phospho-D-glycerate. 2,3-Bisphospho-D-glycerate + H2O <=> 2-Phospho-D-glycerate + Orthophosphate (R09532, EC 3.1.3.80). Catalysed by multiple inositol-polyphosphate phosphatase / 2,3-bisphosphoglycerate 3-phosphatase: 121685536, minpp1b (121699797).
- D-Ribulose 5-phosphate <=> D-Ribulose. ATP + D-Ribulose <=> ADP + D-Ribulose 5-phosphate (R01526, EC 2.7.1.47). Catalysed by D-ribulokinase: fggy (121704110).
- GTP <=> GMP. GTP + H2O <=> GMP + Diphosphate (R00426, EC 3.6.1.9). Catalysed by ectonucleotide pyrophosphatase/phosphodiesterase family member 1/3: 121695858, enpp1.
- GMP <=> GDP. GDP + H2O <=> GMP + Orthophosphate (R00328, EC 3.6.1.5, 3.6.1.6). Catalysed by apyrase: entpd1, entpd8, entpd3; ectonucleoside triphosphate diphosphohydrolase 5/6: entpd6 (121685010), 121708581, 121711303; soluble calcium-activated nucleotidase 1: cant1a (121705700); ectonucleoside triphosphate diphosphohydrolase 4: entpd4 (121715223).
- GDP <=> GTP. GTP + H2O <=> GDP + Orthophosphate (R00335, EC 3.6.1.5). Catalysed by apyrase: entpd1, entpd8, entpd3.
- Guanosine 3'-diphosphate 5'-triphosphate <=> Guanosine 3',5'-bis(diphosphate). Guanosine 3'-diphosphate 5'-triphosphate + H2O <=> Guanosine 3',5'-bis(diphosphate) + Orthophosphate (R03409, EC 3.6.1.11). Catalysed by exopolyphosphatase: prune1 (121721155).
- Guanosine 3',5'-bis(diphosphate) <=> GDP. Guanosine 3',5'-bis(diphosphate) + H2O <=> GDP + Diphosphate (R00336, EC 3.1.7.2). Catalysed by guanosine-3',5'-bis(diphosphate) 3'-pyrophosphohydrolase: hddc3 (121682465).
- GDP <=> GTP. GTP + Pyruvate <=> GDP + Phosphoenolpyruvate (R00430, EC 2.7.1.40). Catalysed by pyruvate kinase: pkma, pklr, 121724443, 121724582.
- GTP <=> 3',5'-Cyclic GMP. GTP <=> 3',5'-Cyclic GMP + Diphosphate (R00434, EC 4.6.1.1, 4.6.1.2). Catalysed by guanylate cyclase, other: 121681431, 121720924; adenylate cyclase 1: 121677507, 121724947; adenylate cyclase 2: adcy2b (121695193), adcy2a (121721190); adenylate cyclase 3: 121712349, adcy3a (121720633); adenylate cyclase 5: adcy5 (121704064); adenylate cyclase 6: adcy6b (121713594), adcy6a (121713660); adenylate cyclase 7: adcy7 (121681415); adenylate cyclase 8: adcy8 (121692625), si:ch211-132f19.7 (121692897), si:dkey-206f10.1 (121711496); adenylate cyclase 9: adcy9a (121719857); adenylate cyclase 10: 121684102; guanylate cyclase soluble subunit alpha: gucy1a2 (121684287), gucy1a1 (121709503); guanylate cyclase soluble subunit beta: 121684221, gucy1b2 (121698075), gucy1b1 (121709511); heat-stable enterotoxin receptor: gucy2cb (121700014), gucy2ca (121706305); guanylate cyclase 2D/E: 121689549, gucy2d (121709689); guanylate cyclase 2F: gucy2f (121683855), gc2 (121690213), 121709085; atrial natriuretic peptide receptor 1: npr1a (121695379), npr1b (121720625); atrial natriuretic peptide receptor 2: 121678369, 121680343, 121690390; guanylate cyclase 2G: gucy2g (121696831).
- 3',5'-Cyclic GMP <=> GMP. 3',5'-Cyclic GMP + H2O <=> GMP (R01234, EC 3.1.4.17, 3.1.4.35). Catalysed by rod cGMP-specific 3',5'-cyclic phosphodiesterase subunit alpha: pde6a (121681588); cGMP-inhibited 3',5'-cyclic phosphodiesterase B: pde3b (121682099); dual 3',5'-cyclic-AMP and -GMP phosphodiesterase 11: pde11a (121704019), pde11al (121720670); calcium/calmodulin-dependent 3',5'-cyclic nucleotide phosphodiesterase: 121687989, pde1a (121688155), 121707872; rod cGMP-specific 3',5'-cyclic phosphodiesterase subunit beta: pde6b (121680822); cone cGMP-specific 3',5'-cyclic phosphodiesterase subunit alpha': 121685469, pde6c (121700504); retinal rod rhodopsin-sensitive cGMP 3',5'-cyclic phosphodiesterase subunit delta: pde6d (121677648); retinal rod rhodopsin-sensitive cGMP 3',5'-cyclic phosphodiesterase subunit gamma: pde6gb (121699711), 121705225; high affinity cGMP-specific 3',5'-cyclic phosphodiesterase 9: 121688807, 121689883, 121708573; cGMP-specific 3',5'-cyclic phosphodiesterase: pde5ab (121689811); cGMP-dependent 3',5'-cyclic phosphodiesterase: pde2a (121683336), 121710042; cAMP and cAMP-inhibited cGMP 3',5'-cyclic phosphodiesterase 10: pde10a (121685365); cGMP-inhibited 3',5'-cyclic phosphodiesterase A: pde3a (121697638), 121724304.
- Guanine <=> GMP. GMP + Diphosphate <=> Guanine + 5-Phospho-alpha-D-ribose 1-diphosphate (R01229, EC 2.4.2.8). Catalysed by hypoxanthine phosphoribosyltransferase: hprt1 (121694360), hprt1l (121724461).
- Xanthine <=> Xanthosine 5'-phosphate. Xanthosine 5'-phosphate + Diphosphate <=> Xanthine + 5-Phospho-alpha-D-ribose 1-diphosphate (R02142, EC 2.4.2.8). Catalysed by hypoxanthine phosphoribosyltransferase: hprt1, hprt1l.
- Xanthosine 5'-phosphate <=> Xanthosine. Xanthosine 5'-phosphate + H2O <=> Xanthosine + Orthophosphate (R02719, EC 3.1.3.5). Catalysed by 5'-nucleotidase: nt5c2l1, nt5c2a, 121690353, nt5c1aa, 121705677, 121711463, nt5c2b, nt5c1ab, 121723471; 5'-nucleotidase: nt5e.
- Xanthosine <=> Xanthine. Xanthosine + Orthophosphate <=> Xanthine + alpha-D-Ribose 1-phosphate (R02297, EC 2.4.2.1). Catalysed by purine-nucleoside phosphorylase: 121688195, pnp5a, pnp4a, pnp4b, 121720879, pnp6.
- 1,7-Dimethylxanthine <=> 5-Acetylamino-6-formylamino-3-methyluracil (R07940, EC 2.3.1.5). Catalysed by arylamine N-acetyltransferase: 121694370, 121694599.
- 1,7-Dimethylxanthine <=> 1,7-Dimethyluric acid. 1,7-Dimethylxanthine + Oxygen + H2O <=> 1,7-Dimethyluric acid + Hydrogen peroxide (R07977, EC 1.17.3.2). Catalysed by xanthine dehydrogenase/oxidase: xdh.
- dGTP <=> dGMP. dGTP + H2O <=> dGMP + Diphosphate (R01855, EC 3.6.1.-). Catalysed by XTP/dITP diphosphohydrolase: itpa (121678174).
- Deoxyguanosine <=> dGMP. ATP + Deoxyguanosine <=> ADP + dGMP (R01967, EC 2.7.1.113). Catalysed by deoxycitidine/deoxyadenosine/deoxyguanosine kinase: dck (121680647), zgc:110540 (121710107); deoxyguanosine kinase: dguok (121715267).
- Deoxyguanosine <=> dGMP. dGMP + H2O <=> Deoxyguanosine + Orthophosphate (R01968, EC 3.1.3.5, 3.1.3.89). Catalysed by 5'-nucleotidase: nt5c2l1, nt5c2a, 121690353, nt5c1aa, 121705677, 121711463, nt5c2b, nt5c1ab, 121723471; 5'-deoxynucleotidase: hddc2 (121711720); 5'-nucleotidase: nt5e.
- Deoxyguanosine <=> Guanine. Deoxyguanosine + Orthophosphate <=> Guanine + 2-Deoxy-D-ribose 1-phosphate (R01969, EC 2.4.2.1). Catalysed by purine-nucleoside phosphorylase: 121688195, pnp5a, pnp4a, pnp4b, 121720879, pnp6.
- Dihydrofolate <=> Folate. Dihydrofolate + NAD+ <=> Folate + NADH + H+ (R02235, EC 1.5.1.3). Catalysed by dihydrofolate reductase: dhfr, zgc:153031.
- Folate <=> Tetrahydrofolate. Tetrahydrofolate + 2 NAD+ <=> Folate + 2 NADH + 2 H+ (R00937, EC 1.5.1.3). Catalysed by dihydrofolate reductase: dhfr, zgc:153031.
- Tetrahydrofolate <=> 10-Formyltetrahydrofolate. 10-Formyltetrahydrofolate + NADP+ + H2O <=> Tetrahydrofolate + CO2 + NADPH + H+ (R00941, EC 1.5.1.6). Catalysed by formyltetrahydrofolate dehydrogenase: aldh1l2 (121697102), 121706876.
- 5,10-Methylenetetrahydrofolate <=> 5-Methyltetrahydrofolate. 5-Methyltetrahydrofolate + NADP+ <=> 5,10-Methylenetetrahydrofolate + NADPH + H+ (R01224, EC 1.5.1.53). Catalysed by methylenetetrahydrofolate reductase (NADPH): mthfr (121712965).
- Tetrahydrofolate <=> Folinic acid. Folinic acid + L-Glutamate <=> Tetrahydrofolate + N-Formyl-L-glutamate (R03189, EC 2.1.2.5). Catalysed by glutamate formiminotransferase / formiminotetrahydrofolate cyclodeaminase: ftcd.
- Folinic acid <=> 5,10-Methenyltetrahydrofolate. ATP + Folinic acid + H+ <=> ADP + Orthophosphate + 5,10-Methenyltetrahydrofolate (R02301, EC 6.3.3.2). Catalysed by 5-formyltetrahydrofolate cyclo-ligase: mthfs (121681394).
- 5,10-Methenyltetrahydrofolate <=> 5-Formiminotetrahydrofolate. 5-Formiminotetrahydrofolate + H+ <=> 5,10-Methenyltetrahydrofolate + Ammonia (R02302, EC 4.3.1.4). Catalysed by glutamate formiminotransferase / formiminotetrahydrofolate cyclodeaminase: ftcd.
- Tetrahydrofolate <=> 10-Formyltetrahydrofolate. L-Methionyl-tRNA + 10-Formyltetrahydrofolate <=> Tetrahydrofolate + N-Formylmethionyl-tRNA (R03940, EC 2.1.2.9). Catalysed by methionyl-tRNA formyltransferase: mtfmt (121695058).
- Tetrahydrofolate <=> 5,10-Methenyltetrahydrofolate. 5'-Phosphoribosylglycinamide + 5,10-Methenyltetrahydrofolate + H2O <=> 5'-Phosphoribosyl-N-formylglycinamide + Tetrahydrofolate (R04326, EC 2.1.2.2). Catalysed by phosphoribosylamine--glycine ligase / phosphoribosylglycinamide formyltransferase / phosphoribosylformylglycinamidine cyclo-ligase: gart.
- Folate <=> Tetrahydrofolate. Tetrahydrofolate + 2 NADP+ <=> Folate + 2 NADPH + 2 H+ (R00940, EC 1.5.1.3). Catalysed by dihydrofolate reductase: dhfr, zgc:153031.
- Dihydrofolate <=> Folate. Dihydrofolate + NADP+ <=> Folate + NADPH + H+ (R02236, EC 1.5.1.3). Catalysed by dihydrofolate reductase: dhfr, zgc:153031.
- L-Methionine <=> 4-Methylthio-2-oxobutanoic acid. L-Methionine + H2O + Oxygen <=> 4-Methylthio-2-oxobutanoic acid + Ammonia + Hydrogen peroxide (R00648, EC 1.4.3.2). Catalysed by L-amino-acid oxidase: il4i1, 121707337.
- Methanethiol <=> Hydrogen sulfide. Methanethiol + Oxygen + H2O <=> Hydrogen sulfide + Formaldehyde + Hydrogen peroxide (R01851, EC 1.8.3.4). Catalysed by methanethiol oxidase: selenbp1 (121721058).
- Thiosulfate <=> Sulfite. Thiosulfate + Cyanide ion <=> Sulfite + Thiocyanate (R01931, EC 2.8.1.1). Catalysed by thiosulfate/3-mercaptopyruvate sulfurtransferase: mpst, 121718216.
- ADP <=> AMP. ADP + H2O <=> AMP + Orthophosphate (R00122, EC 3.6.1.5). Catalysed by apyrase: entpd1, entpd8, entpd3.
- AMP <=> Adenosine. ATP + Adenosine <=> ADP + AMP (R00185, EC 2.7.1.20). Catalysed by adenosine kinase: adka (121685203), adkb (121700724).
- Adenosine <=> Adenine. Adenosine + Orthophosphate <=> Adenine + alpha-D-Ribose 1-phosphate (R01561, EC 2.4.2.1). Catalysed by purine-nucleoside phosphorylase: 121688195, pnp5a, pnp4a, pnp4b, 121720879, pnp6; purine-nucleoside/S-methyl-5'-thioadenosine phosphorylase / adenosine deaminase: lacc1.
- AMP <=> Adenine. AMP + Diphosphate <=> Adenine + 5-Phospho-alpha-D-ribose 1-diphosphate (R00190, EC 2.4.2.7). Catalysed by adenine phosphoribosyltransferase: aprt (121681537).
- P1,P4-Bis(5'-adenosyl)tetraphosphate <=> ATP. P1,P4-Bis(5'-adenosyl)tetraphosphate + H2O <=> ATP + AMP (R00184, EC 3.6.1.17). Catalysed by bis(5'-nucleosidyl)-tetraphosphatase: nudt2 (121679536).
- ATP <=> AMP. ATP + H2O <=> AMP + Diphosphate (R00087, EC 3.6.1.9). Catalysed by ectonucleotide pyrophosphatase/phosphodiesterase family member 1/3: 121695858, enpp1.
- ATP <=> 3',5'-Cyclic AMP. ATP <=> 3',5'-Cyclic AMP + Diphosphate (R00089, EC 4.6.1.1). Catalysed by adenylate cyclase 1: 121677507, 121724947; adenylate cyclase 2: adcy2b, adcy2a; adenylate cyclase 3: 121712349, adcy3a; adenylate cyclase 5: adcy5; adenylate cyclase 6: adcy6b, adcy6a; adenylate cyclase 7: adcy7; adenylate cyclase 8: adcy8, si:ch211-132f19.7, si:dkey-206f10.1; adenylate cyclase 9: adcy9a; adenylate cyclase 10: 121684102.
- 3',5'-Cyclic AMP <=> AMP. 3',5'-Cyclic AMP + H2O <=> AMP (R00191, EC 3.1.4.17, 3.1.4.53). Catalysed by cAMP-specific phosphodiesterase 4: pde4cb (121677543), 121678409, 121680330, pde4ca (121704059), pde4a (121705502), pde4d (121715362), pde4ba (121724968); cGMP-inhibited 3',5'-cyclic phosphodiesterase B: pde3b; dual 3',5'-cyclic-AMP and -GMP phosphodiesterase 11: pde11a, pde11al; calcium/calmodulin-dependent 3',5'-cyclic nucleotide phosphodiesterase: 121687989, pde1a, 121707872; cGMP-dependent 3',5'-cyclic phosphodiesterase: pde2a, 121710042; high affinity cAMP-specific 3',5'-cyclic phosphodiesterase 7: pde7a (121688106), 121692633, 121711072; high affinity cAMP-specific and IBMX-insensitive 3',5'-cyclic phosphodiesterase 8: pde8a (121682170); cAMP and cAMP-inhibited cGMP 3',5'-cyclic phosphodiesterase 10: pde10a; cGMP-inhibited 3',5'-cyclic phosphodiesterase A: pde3a, 121724304.
- dATP <=> dADP. dATP + Pyruvate <=> dADP + Phosphoenolpyruvate (R01138, EC 2.7.1.40). Catalysed by pyruvate kinase: pkma, pklr, 121724443, 121724582.
- dADP <=> dAMP. ATP + dAMP <=> ADP + dADP (R01547, EC 2.7.4.3). Catalysed by adenylate kinase: ak4, ak1, ak7b, ak2, ak8, ak5l, ak5; adenylate kinase: ak6; adenylate/nucleoside-diphosphate kinase: ak9.
- dAMP <=> Deoxyadenosine. dAMP + H2O <=> Deoxyadenosine + Orthophosphate (R02088, EC 3.1.3.5, 3.1.3.89). Catalysed by 5'-nucleotidase: nt5c2l1, nt5c2a, 121690353, nt5c1aa, 121705677, 121711463, nt5c2b, nt5c1ab, 121723471; 5'-deoxynucleotidase: hddc2; 5'-nucleotidase: nt5e.
- Deoxyadenosine <=> Deoxyinosine. Deoxyadenosine + H2O <=> Deoxyinosine + Ammonia (R02556, EC 3.5.4.4). Catalysed by adenosine deaminase: ada; adenosine deaminase CECR1: ada2b, ada2a.
- Deoxyadenosine <=> Adenine. Deoxyadenosine + Orthophosphate <=> Adenine + 2-Deoxy-D-ribose 1-phosphate (R02557, EC 2.4.2.1). Catalysed by purine-nucleoside phosphorylase: 121688195, pnp5a, pnp4a, pnp4b, 121720879, pnp6.
- dAMP <=> Deoxyadenosine. ATP + Deoxyadenosine <=> ADP + dAMP (R02089, EC 2.7.1.76). Catalysed by deoxycitidine/deoxyadenosine/deoxyguanosine kinase: dck, zgc:110540.
- Sulfite <=> Sulfate. Sulfite + Oxygen + H2O <=> Sulfate + Hydrogen peroxide (R00533, EC 1.8.3.1). Catalysed by sulfite oxidase: suox (121707888).
- Hydrogen sulfide <=> S-Sulfanylglutathione. Hydrogen sulfide + Glutathione + Quinone <=> S-Sulfanylglutathione + Hydroquinone (R11929, EC 1.8.5.8). Catalysed by eukaryotic sulfide quinone oxidoreductase: 121723829, 121723830.
- S-Sulfanylglutathione <=> Sulfite. S-Sulfanylglutathione + Oxygen + H2O <=> Glutathione + Sulfite (R08678, EC 1.13.11.18). Catalysed by sulfur dioxygenase: ethe1 (121721322).
- Cob(I)yrinate a,c diamide <=> Adenosyl cobyrinate a,c diamide. Cob(I)yrinate a,c diamide + ATP <=> Adenosyl cobyrinate a,c diamide + Triphosphate (R05220, EC 2.5.1.17). Catalysed by cob(I)alamin adenosyltransferase: mmab.
- 1-(5'-Phosphoribosyl)-5-amino-4-imidazolecarboxamide <=> 5-Amino-4-imidazolecarboxyamide. 1-(5'-Phosphoribosyl)-5-amino-4-imidazolecarboxamide + Diphosphate <=> 5-Amino-4-imidazolecarboxyamide + 5-Phospho-alpha-D-ribose 1-diphosphate (R04378, EC 2.4.2.7). Catalysed by adenine phosphoribosyltransferase: aprt.
- Hypoxanthine <=> Deoxyinosine. Deoxyinosine + Orthophosphate <=> Hypoxanthine + 2-Deoxy-D-ribose 1-phosphate (R02748, EC 2.4.2.1). Catalysed by purine-nucleoside phosphorylase: 121688195, pnp5a, pnp4a, pnp4b, 121720879, pnp6.
- IMP <=> Hypoxanthine. IMP + Diphosphate <=> Hypoxanthine + 5-Phospho-alpha-D-ribose 1-diphosphate (R01132, EC 2.4.2.8). Catalysed by hypoxanthine phosphoribosyltransferase: hprt1, hprt1l.
- IMP <=> GMP. IMP + Ammonia + NADP+ <=> GMP + NADPH + H+ (R01134, EC 1.7.1.7). Catalysed by GMP reductase: gmpr2 (121689378), gmpr (121695132).
- Dimethylallyl diphosphate <=> tRNA containing 6-isopentenyladenosine. Dimethylallyl diphosphate + tRNA adenine <=> Diphosphate + tRNA containing 6-isopentenyladenosine (R01122, EC 2.5.1.75). Catalysed by tRNA dimethylallyltransferase: trit1 (121695271).
- 3-Methyl-2-oxobutanoic acid <=> [Dihydrolipoyllysine-residue (2-methylpropanoyl)transferase] S-(2-methylpropanoyl)dihydrolipoyllysine. 3-Methyl-2-oxobutanoic acid + Enzyme N6-(lipoyl)lysine <=> [Dihydrolipoyllysine-residue (2-methylpropanoyl)transferase] S-(2-methylpropanoyl)dihydrolipoyllysine + CO2 (R01701, EC 1.2.4.4). Catalysed by 2-oxoisovalerate dehydrogenase E1 component subunit alpha: 121683985, 121683987; 2-oxoisovalerate dehydrogenase E1 component subunit beta: bckdhb.
- 2-Oxobutanoate <=> 2-(alpha-Hydroxypropyl)thiamine diphosphate. 2-Oxobutanoate + Thiamin diphosphate <=> 2-(alpha-Hydroxypropyl)thiamine diphosphate + CO2 (R10996, EC 1.2.4.4). Catalysed by 2-oxoisovalerate dehydrogenase E1 component subunit alpha: 121683985, 121683987; 2-oxoisovalerate dehydrogenase E1 component subunit beta: bckdhb.
- 2-(alpha-Hydroxypropyl)thiamine diphosphate <=> Enzyme N6-(S-propyldihydrolipoyl)lysine. 2-(alpha-Hydroxypropyl)thiamine diphosphate + Enzyme N6-(lipoyl)lysine <=> Enzyme N6-(S-propyldihydrolipoyl)lysine + Thiamin diphosphate (R10997, EC 1.2.4.4). Catalysed by 2-oxoisovalerate dehydrogenase E1 component subunit alpha: 121683985, 121683987; 2-oxoisovalerate dehydrogenase E1 component subunit beta: bckdhb.
- (S)-3-Methyl-2-oxopentanoic acid <=> [Dihydrolipoyllysine-residue (2-methylpropanoyl)transferase] S-(2-methylbutanoyl)dihydrolipoyllysine. (S)-3-Methyl-2-oxopentanoic acid + Enzyme N6-(lipoyl)lysine <=> [Dihydrolipoyllysine-residue (2-methylpropanoyl)transferase] S-(2-methylbutanoyl)dihydrolipoyllysine + CO2 (R04225, EC 1.2.4.4). Catalysed by 2-oxoisovalerate dehydrogenase E1 component subunit alpha: 121683985, 121683987; 2-oxoisovalerate dehydrogenase E1 component subunit beta: bckdhb.
- (S)-2-Methylbutanoyl-CoA <=> [Dihydrolipoyllysine-residue (2-methylpropanoyl)transferase] S-(2-methylbutanoyl)dihydrolipoyllysine. (S)-2-Methylbutanoyl-CoA + Enzyme N6-(dihydrolipoyl)lysine <=> CoA + [Dihydrolipoyllysine-residue (2-methylpropanoyl)transferase] S-(2-methylbutanoyl)dihydrolipoyllysine (R03174, EC 2.3.1.168). Catalysed by 2-oxoisovalerate dehydrogenase E2 component (dihydrolipoyl transacylase): dbt, 121724885.
- alpha-D-Glucose <=> D-Fructose (R00878, EC 5.3.1.5). Catalysed by xylose isomerase: 121720213.
- D-Fructose <=> D-Fructose 6-phosphate. ATP + D-Fructose <=> ADP + D-Fructose 6-phosphate (R00760, EC 2.7.1.1). Catalysed by hexokinase: hk1, hkdc1, 121708963, hk2, 121718144.
- D-Fructose <=> D-Fructose 1-phosphate. ATP + D-Fructose <=> ADP + D-Fructose 1-phosphate (R00866, EC 2.7.1.3). Catalysed by ketohexokinase: khk (121692619).
- D-Fructose 1-phosphate <=> Glycerone phosphate. D-Fructose 1-phosphate <=> Glycerone phosphate + D-Glyceraldehyde (R02568, EC 4.1.2.13). Catalysed by fructose-bisphosphate aldolase, class I: aldoca, aldob, aldoaa, aldoab.
- alpha-D-Glucose <=> beta-D-Glucose (R01602, EC 5.1.3.3). Catalysed by aldose 1-epimerase: galm.
- beta-D-Glucose <=> beta-D-Glucose 6-phosphate. ATP + beta-D-Glucose <=> ADP + beta-D-Glucose 6-phosphate (R01600, EC 2.7.1.1, 2.7.1.2). Catalysed by hexokinase: hk1, hkdc1, 121708963, hk2, 121718144; glucokinase: gck.
- beta-D-Glucose <=> beta-D-Glucose 6-phosphate. beta-D-Glucose + ADP <=> beta-D-Glucose 6-phosphate + AMP (R09086, EC 2.7.1.147). Catalysed by ADP-dependent glucokinase: adpgk2, adpgk.
- alpha-D-Glucose <=> Dextrin. Dextrin + H2O <=> D-Glucose + Dextrin (R01791, EC 3.2.1.3). Catalysed by maltase-glucoamylase: si (121684335).
- alpha-D-Glucose 6-phosphate <=> alpha-D-Glucose. alpha-D-Glucose 6-phosphate + H2O <=> alpha-D-Glucose + Orthophosphate (R01788, EC 3.1.3.9). Catalysed by glucose-6-phosphatase: 121685014, g6pc1a.2 (121699620), 121699622, g6pc3 (121700020), g6pc1b (121706268).
- (Man)1 (Ser/Thr)1 <=> (GlcNAc)1 (Man)1 (Ser/Thr)1. UDP-N-acetyl-D-glucosamine + G13027 <=> UDP + G13026 (R07619, EC 2.4.1.-). Catalysed by beta-1,2-N-acetylglucosaminyltransferase: pomgnt1 (121678056).
- (GlcNAc)1 (Man)1 (Ser/Thr)1 <=> (GlcNAc)2 (Man)1 (Ser/Thr)1. UDP-N-acetyl-D-glucosamine + G13026 <=> UDP + G13028 (R07621, EC 2.4.1.-). Catalysed by mannosyl alpha-1,6-glycoprotein beta-1,6-N-acetyl-glucosaminyltransferase, isozyme B: 121705935.
- CTP <=> CMP. CTP + H2O <=> CMP + Diphosphate (R00515, EC 3.6.1.9, 3.6.1.-). Catalysed by ectonucleotide pyrophosphatase/phosphodiesterase family member 1/3: 121695858, enpp1; putative bifunctional nucleoside triphosphate pyrophosphatase / methyltransferase: asmtl (121698412).
- CMP <=> Cytidine. CMP + H2O <=> Cytidine + Orthophosphate (R00511, EC 3.1.3.5, 3.1.3.91). Catalysed by 5'-nucleotidase: nt5c2l1, nt5c2a, 121690353, nt5c1aa, 121705677, 121711463, nt5c2b, nt5c1ab, 121723471; 5'-nucleotidase: nt5e; 7-methylguanosine nucleotidase: 121705442, nt5c3a (121720508).
- Cytidine <=> Uridine. Cytidine + H2O <=> Uridine + Ammonia (R01878, EC 3.5.4.5). Catalysed by cytidine deaminase: zgc:103586 (121690462), cdab (121706533), cdaa (121713981); cytidine deaminase: cdadc1 (121698135).
- Malonate <=> Malonyl-CoA. ATP + Malonate + CoA <=> AMP + Diphosphate + Malonyl-CoA (R12300, EC 6.2.1.76, 6.2.1.-). Catalysed by malonyl-CoA/methylmalonyl-CoA synthetase: acsf3.
- Uracil <=> Pseudouridine 5'-phosphate. Uracil + D-Ribose 5-phosphate <=> Pseudouridine 5'-phosphate + H2O (R01055, EC 4.2.1.70). Catalysed by pseudouridylate synthase / pseudouridine kinase: zgc:136858 (121723878).
- CMP <=> Cytidine. ATP + Cytidine <=> ADP + CMP (R00513, EC 2.7.1.48). Catalysed by uridine kinase: uck2b (121678902), uck1 (121680665), si:ch211-243j20.2 (121711652), uckl1a (121713404), uckl1b (121714313), uck2a (121724940).
- CMP <=> Cytidine. UTP + Cytidine <=> UDP + CMP (R00516). Catalysed by uridine kinase: uck2b, uck1, si:ch211-243j20.2, uckl1a, uckl1b, uck2a.
- CMP <=> Cytidine. GTP + Cytidine <=> GDP + CMP (R00517, EC 2.7.1.48). Catalysed by uridine kinase: uck2b, uck1, si:ch211-243j20.2, uckl1a, uckl1b, uck2a.
- CMP <=> Cytidine. dATP + Cytidine <=> dADP + CMP (R01548). Catalysed by uridine kinase: uck2b, uck1, si:ch211-243j20.2, uckl1a, uckl1b, uck2a.
- CMP <=> Cytidine. dGTP + Cytidine <=> dGDP + CMP (R02091). Catalysed by uridine kinase: uck2b, uck1, si:ch211-243j20.2, uckl1a, uckl1b, uck2a.
- CMP <=> Cytidine. dCTP + Cytidine <=> dCDP + CMP (R02371). Catalysed by uridine kinase: uck2b, uck1, si:ch211-243j20.2, uckl1a, uckl1b, uck2a.
- CMP <=> Cytidine. dUTP + Cytidine <=> dUDP + CMP (R02372). Catalysed by uridine kinase: uck2b, uck1, si:ch211-243j20.2, uckl1a, uckl1b, uck2a.
- CTP <=> CDP. CTP + H2O <=> CDP + Orthophosphate (R00569, EC 3.6.1.5). Catalysed by apyrase: entpd1, entpd8, entpd3.
- CDP <=> CMP. ATP + CMP <=> ADP + CDP (R00512, EC 2.7.4.14). Catalysed by UMP-CMP kinase: cmpk1; UMP-CMP kinase 2, mitochondrial: cmpk2.
- CDP <=> CMP. CDP + H2O <=> CMP + Orthophosphate (R00514, EC 3.6.1.5). Catalysed by apyrase: entpd1, entpd8, entpd3.
- dCTP <=> dCMP. dCTP + H2O <=> dCMP + Diphosphate (R01668, EC 3.6.1.12). Catalysed by dCTP diphosphatase: dctpp1 (121717633).
- UTP <=> UDP. UTP + H2O <=> UDP + Orthophosphate (R00159, EC 3.6.1.5). Catalysed by apyrase: entpd1, entpd8, entpd3.
- dUDP <=> dUMP. ATP + dUMP <=> ADP + dUDP (R02098, EC 2.7.4.9). Catalysed by dTMP kinase: dtymk.
- dUMP <=> dCMP. dCMP + H2O <=> dUMP + Ammonia (R01663, EC 3.5.4.12). Catalysed by dCMP deaminase: dctd (121706020).
- L-Lysine + Biotin <=> Biocytin. Biocytin + H2O <=> Biotin + L-Lysine (R01077, EC 3.5.1.12). Catalysed by biotinidase: btd (121695998).
- D-Proline <=> 1-Pyrroline-2-carboxylate. D-Proline + Oxygen <=> 1-Pyrroline-2-carboxylate + Hydrogen peroxide (R02894, EC 1.4.3.3). Catalysed by D-amino-acid oxidase: 121715572.
